# Cationic antimicrobial peptide (CAMP) resistance - Kitasatospora sp. CMC57
KEGG pathway kic01503
Organism: Kitasatospora sp. CMC57 (Prokaryotes > Bacteria > Actinomycetota > Kitasatospora)
Genes are placed on KEGG's reference pathway by orthology. The organism may not use every step.
Only part of this genome's gene assignments is listed here.
Class: Human Diseases > Drug resistance: antimicrobial

Genes:
  dsbA (KCMC57_up54930): protein dithiol oxidoreductase (disulfide-forming) [K03673; EC 1.8.4.15]
